Cardiolipin Biosynthesis CL(i-12:0/13:0/18:0/18:0) (SMP0669540)

Organism: Rattus norvegicus
Category: Metabolite Pathway / Metabolic
Propagated by homology from SMP0227966

Description:
Cardiolipin (CL) is an important component of the inner mitochondrial membrane where it constitutes about 20% of the total lipid composition. It is essential for the optimal function of numerous enzymes that are involved in mitochondrial energy metabolism (Wikipedia). Cardiolipin biosynthesis occurs mainly in the mitochondria, but there also exists an alternative synthesis route for CDP-diacylglycerol that takes place in the endoplasmic reticulum. This second route may supplement this pathway. All membrane-localized enzymes are coloured dark green in the image. First, dihydroxyacetone phosphate (or glycerone phosphate) from glycolysis is used by the cytosolic enzyme glycerol-3-phosphate dehydrogenase [NAD(+)] to synthesize sn-glycerol 3-phosphate. Second, the mitochondrial outer membrane enzyme glycerol-3-phosphate acyltransferase esterifies an acyl-group to the sn-1 position of sn-glycerol 3-phosphate to form 1-acyl-sn-glycerol 3-phosphate (lysophosphatidic acid or LPA). Third, the enzyme 1-acyl-sn-glycerol-3-phosphate acyltransferase converts LPA into phosphatidic acid (PA or 1,2-diacyl-sn-glycerol 3-phosphate) by esterifying an acyl-group to the sn-2 position of the glycerol backbone. PA is then transferred to the inner mitochondrial membrane to continue cardiolipin synthesis. Fourth, magnesium-dependent phosphatidate cytidylyltransferase catalyzes the conversion of PA into CDP-diacylglycerol. Fifth, CDP-diacylglycerol--glycerol-3-phosphate 3-phosphatidyltransferase synthesizes phosphatidylglycerophosphate (PGP). Sixth, phosphatidylglycerophosphatase and protein-tyrosine phosphatase dephosphorylates PGP to form phosphatidylglycerol (PG). Last, cardiolipin synthase catalyzes the synthesis of cardiolipin by transferring a phosphatidyl group from a second CDP-diacylglycerol to PG. It requires a divalent metal cation cofactor.

References:
PMID 15057822, PMID 22673903, PMID 15489334, PMID 15632090